Pathway: Nucleotide metabolism - Streptomyces griseoincarnatus
KEGG pathway sgro01232
Organism: Streptomyces griseoincarnatus (Prokaryotes > Bacteria > Actinomycetota > Streptomyces)
Genes are placed on KEGG's reference pathway by orthology. The organism may not use every step.
Class: Pathway map

[Deoxyribonucleotide biosynthesis, ADP/GDP/CDP/UDP => dATP/dGTP/dCTP/dUTP (module M00053, complete in this genome)]
Step 1: ADP => dADP. dADP + Thioredoxin disulfide + H2O <=> Thioredoxin + ADP (R02017, EC 1.17.4.1). Catalysed by ribonucleoside-diphosphate reductase alpha chain: UBV09_22675, UBV09_25225; ribonucleoside-diphosphate reductase beta chain: UBV09_22670.
Step 2: dADP <=> dATP. ATP + dADP <=> ADP + dATP (R01137, EC 2.7.4.6). Catalysed by nucleoside-diphosphate kinase: ndk (UBV09_11355).
Step 3: New starting compound: GDP => dGDP. dGDP + Thioredoxin disulfide + H2O <=> GDP + Thioredoxin (R02019, EC 1.17.4.1). Catalysed by ribonucleoside-diphosphate reductase alpha chain: UBV09_22675, UBV09_25225; ribonucleoside-diphosphate reductase beta chain: UBV09_22670.
Step 4: dGDP <=> dGTP. ATP + dGDP <=> ADP + dGTP (R01857, EC 2.7.4.6). Catalysed by nucleoside-diphosphate kinase: ndk.
Step 5: New starting compound: CDP => dCDP. dCDP + Thioredoxin disulfide + H2O <=> Thioredoxin + CDP (R02024, EC 1.17.4.1). Catalysed by ribonucleoside-diphosphate reductase alpha chain: UBV09_22675, UBV09_25225; ribonucleoside-diphosphate reductase beta chain: UBV09_22670.
Step 6: dCDP <=> dCTP. ATP + dCDP <=> ADP + dCTP (R02326, EC 2.7.4.6). Catalysed by nucleoside-diphosphate kinase: ndk.
Step 7: New starting compound: UDP <=> dUDP. dUDP + Thioredoxin disulfide + H2O <=> Thioredoxin + UDP (R02018, EC 1.17.4.1). Catalysed by ribonucleoside-diphosphate reductase alpha chain: UBV09_22675, UBV09_25225; ribonucleoside-diphosphate reductase beta chain: UBV09_22670.
Step 8: dUDP <=> dUTP. ATP + dUDP <=> ADP + dUTP (R02331, EC 2.7.4.6). Catalysed by nucleoside-diphosphate kinase: ndk.

[Pyrimidine deoxyribonucleotide biosynthesis, UDP => dTTP (module M00938, complete in this genome)]
Step 1: UDP <=> dUDP. Reaction R02018 (UBV09_22675, UBV09_25225, UBV09_22670), as in step 7 of module M00053.
Step 2: dUDP <=> dUTP. Reaction R02331 (ndk), as in step 8 of module M00053.
Step 3: dUTP => dUMP. dUTP + H2O <=> dUMP + Diphosphate (R02100, EC 3.6.1.23). Catalysed by dUTP diphosphatase: dut (UBV09_25515).
Step 4: dUMP => dTMP. 5,10-Methylenetetrahydrofolate + dUMP + NADPH + H+ <=> Tetrahydrofolate + dTMP + NADP+ (R06613, EC 2.1.1.148). Catalysed by thymidylate synthase (FAD): thyX (UBV09_24940).
Step 5: dTMP => dTDP. ATP + dTMP <=> ADP + dTDP (R02094, EC 2.7.4.9). Catalysed by dTMP kinase: tmk (UBV09_18405).
Step 6: dTDP <=> dTTP. ATP + dTDP <=> ADP + dTTP (R02093, EC 2.7.4.6). Catalysed by nucleoside-diphosphate kinase: ndk.

[Guanine ribonucleotide biosynthesis, IMP => GDP,GTP (module M00050, complete in this genome)]
Step 1: IMP => Xanthosine 5'-phosphate. IMP + NAD+ + H2O <=> Xanthosine 5'-phosphate + NADH + H+ (R01130, EC 1.1.1.205). Catalysed by IMP dehydrogenase: guaB (UBV09_20575), UBV09_20580.
Step 2: Xanthosine 5'-phosphate => GMP. ATP + Xanthosine 5'-phosphate + Ammonia <=> AMP + Diphosphate + GMP (R01230, EC 6.3.5.2). Catalysed by GMP synthase (glutamine-hydrolysing): guaA (UBV09_20645). Alternatively: ATP + Xanthosine 5'-phosphate + L-Glutamine + H2O <=> AMP + Diphosphate + GMP + L-Glutamate (R01231, EC 6.3.5.2). Catalysed by GMP synthase (glutamine-hydrolysing): guaA.
Step 3: GMP <=> GDP. ATP + GMP <=> ADP + GDP (R00332, EC 2.7.4.8). Catalysed by guanylate kinase: gmk (UBV09_05605).
Step 4: GDP <=> GTP. ATP + GDP <=> ADP + GTP (R00330, EC 2.7.4.6). Catalysed by nucleoside-diphosphate kinase: ndk.

[Pyrimidine ribonucleotide biosynthesis, UMP => UDP/UTP,CDP/CTP (module M00052, complete in this genome)]
Step 1: UMP <=> UDP. ATP + UMP <=> ADP + UDP (R00158, EC 2.7.4.22). Catalysed by uridylate kinase: pyrH (UBV09_24555).
Step 2: UDP <=> UTP. ATP + UDP <=> ADP + UTP (R00156, EC 2.7.4.6). Catalysed by nucleoside-diphosphate kinase: ndk.
Step 3: UTP => CTP. ATP + UTP + Ammonia <=> ADP + Orthophosphate + CTP (R00571, EC 6.3.4.2). Catalysed by CTP synthase: UBV09_07120. Alternatively: ATP + UTP + L-Glutamine + H2O <=> ADP + Orthophosphate + CTP + L-Glutamate (R00573, EC 6.3.4.2). Catalysed by CTP synthase: UBV09_07120.
Step 4: CTP <=> CDP. ATP + CDP <=> ADP + CTP (R00570, EC 2.7.4.6). Catalysed by nucleoside-diphosphate kinase: ndk.

[Adenine ribonucleotide degradation, AMP => Urate (module M00958, complete in this genome)]
Step 1: AMP => IMP. Reaction R00181. No gene is listed for this step.
Step 2: IMP => Inosine. IMP + H2O <=> Inosine + Orthophosphate (R01126, EC 3.1.3.5). Catalysed by 5'-nucleotidase: UBV09_15665; 5'-nucleotidase: UBV09_12490.
Step 3: From the substrate of step 1: AMP => Adenosine. AMP + H2O <=> Adenosine + Orthophosphate (R00183, EC 3.1.3.5). Catalysed by 5'-nucleotidase: UBV09_15665; 5'-nucleotidase: UBV09_12490.
Step 4: Adenosine => Inosine. Adenosine + H2O <=> Inosine + Ammonia (R01560, EC 3.5.4.4). Catalysed by adenosine deaminase: UBV09_03070, UBV09_19955, UBV09_21210; purine-nucleoside/S-methyl-5'-thioadenosine phosphorylase / adenosine deaminase: pgeF (UBV09_08725).
Step 5: Inosine <=> Hypoxanthine. Inosine + Orthophosphate <=> Hypoxanthine + alpha-D-Ribose 1-phosphate (R01863, EC 2.4.2.1). Catalysed by purine-nucleoside phosphorylase: UBV09_21290; purine-nucleoside/S-methyl-5'-thioadenosine phosphorylase / adenosine deaminase: pgeF.
Step 6: Hypoxanthine => Xanthine. Hypoxanthine + NAD+ + H2O <=> Xanthine + NADH + H+ (R01768, EC 1.17.1.4). Catalysed by xanthine dehydrogenase YagR molybdenum-binding subunit: UBV09_31045; xanthine dehydrogenase YagS FAD-binding subunit: UBV09_31040; xanthine dehydrogenase YagT iron-sulfur-binding subunit: UBV09_31035.
Step 7: Xanthine => Urate. Xanthine + NAD+ + H2O <=> Urate + NADH + H+ (R02103, EC 1.17.1.4). Catalysed by xanthine dehydrogenase YagR molybdenum-binding subunit: UBV09_31045; xanthine dehydrogenase YagS FAD-binding subunit: UBV09_31040; xanthine dehydrogenase YagT iron-sulfur-binding subunit: UBV09_31035.

[Adenine ribonucleotide biosynthesis, IMP => ADP,ATP (module M00049, complete in this genome)]
Step 1: IMP => N6-(1,2-Dicarboxyethyl)-AMP. GTP + IMP + L-Aspartate <=> GDP + Orthophosphate + N6-(1,2-Dicarboxyethyl)-AMP (R01135, EC 6.3.4.4). Catalysed by adenylosuccinate synthase: UBV09_17920.
Step 2: N6-(1,2-Dicarboxyethyl)-AMP => AMP. N6-(1,2-Dicarboxyethyl)-AMP <=> Fumarate + AMP (R01083, EC 4.3.2.2). Catalysed by adenylosuccinate lyase: purB (UBV09_04590).
Step 3: AMP <=> ADP. ATP + AMP <=> 2 ADP (R00127, EC 2.7.4.3). Catalysed by adenylate kinase: UBV09_20300.
Step 4: ADP <=> ATP. ATP + NDP <=> ADP + Nucleoside triphosphate (R00331, EC 2.7.4.6). Catalysed by nucleoside-diphosphate kinase: ndk.

[Guanine ribonucleotide degradation, GMP => Urate (module M00959, partly present)]
Step 1: GMP => Guanosine. GMP + H2O <=> Guanosine + Orthophosphate (R01227, EC 3.1.3.5). Catalysed by 5'-nucleotidase: UBV09_15665; 5'-nucleotidase: UBV09_12490.
Step 2: Guanosine <=> Guanine. Guanosine + Orthophosphate <=> Guanine + alpha-D-Ribose 1-phosphate (R02147, EC 2.4.2.1). Catalysed by purine-nucleoside phosphorylase: UBV09_21290; purine-nucleoside/S-methyl-5'-thioadenosine phosphorylase / adenosine deaminase: pgeF.
Step 3: Guanine => Xanthine. Reaction R01676. No gene is listed for this step.
Step 4: Xanthine => Urate. Reaction R02103 (UBV09_31045, UBV09_31040, UBV09_31035), as in step 7 of module M00958.

[Further reactions]
  Adenine <=> AMP. AMP + Diphosphate <=> Adenine + 5-Phospho-alpha-D-ribose 1-diphosphate (R00190, EC 2.4.2.7). Catalysed by adenine phosphoribosyltransferase: UBV09_05770.
  Hypoxanthine => IMP. IMP + Diphosphate <=> Hypoxanthine + 5-Phospho-alpha-D-ribose 1-diphosphate (R01132, EC 2.4.2.8). Catalysed by hypoxanthine phosphoribosyltransferase: hpt (UBV09_18595).
  GMP => IMP. IMP + Ammonia + NADP+ <=> GMP + NADPH + H+ (R01134, EC 1.7.1.7). Catalysed by GMP reductase: UBV09_05545.
  dGTP => Deoxyguanosine. dGTP + H2O <=> Deoxyguanosine + Triphosphate (R01856, EC 3.1.5.1). Catalysed by dGTPase: UBV09_10605.
  dGMP => Deoxyguanosine. dGMP + H2O <=> Deoxyguanosine + Orthophosphate (R01968, EC 3.1.3.5). Catalysed by 5'-nucleotidase: UBV09_15665; 5'-nucleotidase: UBV09_12490.
  Deoxyguanosine <=> Guanine. Deoxyguanosine + Orthophosphate <=> Guanine + 2-Deoxy-D-ribose 1-phosphate (R01969, EC 2.4.2.1). Catalysed by purine-nucleoside phosphorylase: UBV09_21290.
  Guanine => GMP. GMP + Diphosphate <=> Guanine + 5-Phospho-alpha-D-ribose 1-diphosphate (R01229, EC 2.4.2.8). Catalysed by hypoxanthine phosphoribosyltransferase: hpt.
  dGMP <=> dGDP. ATP + dGMP <=> ADP + dGDP (R02090, EC 2.7.4.8). Catalysed by guanylate kinase: gmk.
  Cytosine => Uracil. Cytosine + H2O <=> Uracil + Ammonia (R00974, EC 3.5.4.1). Catalysed by cytosine/creatinine deaminase: UBV09_19915; cytosine/creatinine deaminase: UBV09_19300.
  Uracil => UMP. UMP + Diphosphate <=> Uracil + 5-Phospho-alpha-D-ribose 1-diphosphate (R00966, EC 2.4.2.9). Catalysed by uracil phosphoribosyltransferase: upp (UBV09_16195); pyrimidine operon attenuation protein / uracil phosphoribosyltransferase: pyrR (UBV09_05650).
  UMP => Uridine. UMP + H2O <=> Uridine + Orthophosphate (R00963, EC 3.1.3.5). Catalysed by 5'-nucleotidase: UBV09_15665; 5'-nucleotidase: UBV09_12490.
  Uridine => UMP. ATP + Uridine <=> ADP + UMP (R00964, EC 2.7.1.48). Catalysed by uridine kinase: UBV09_21255.
  Uridine => UMP. GTP + Uridine <=> GDP + UMP (R00968, EC 2.7.1.48). Catalysed by uridine kinase: UBV09_21255.
  CMP => Cytidine. CMP + H2O <=> Cytidine + Orthophosphate (R00511, EC 3.1.3.5). Catalysed by 5'-nucleotidase: UBV09_15665; 5'-nucleotidase: UBV09_12490.
  Cytidine => CMP. ATP + Cytidine <=> ADP + CMP (R00513, EC 2.7.1.48). Catalysed by uridine kinase: UBV09_21255.
  CMP <=> CDP. ATP + CMP <=> ADP + CDP (R00512, EC 2.7.4.25). Catalysed by CMP/dCMP kinase: cmk (UBV09_07040).
  Cytidine => CMP. GTP + Cytidine <=> GDP + CMP (R00517, EC 2.7.1.48). Catalysed by uridine kinase: UBV09_21255.
  Cytidine => Uridine. Cytidine + H2O <=> Uridine + Ammonia (R01878, EC 3.5.4.5). Catalysed by cytidine deaminase: UBV09_21165, UBV09_32380.
  dUMP => dUDP. ATP + dUMP <=> ADP + dUDP (R02098, EC 2.7.4.9). Catalysed by dTMP kinase: tmk.
  dUMP => Deoxyuridine. dUMP + H2O <=> Deoxyuridine + Orthophosphate (R02102, EC 3.1.3.5). Catalysed by 5'-nucleotidase: UBV09_15665; 5'-nucleotidase: UBV09_12490.
  Deoxyuridine => dUMP. ATP + Deoxyuridine <=> ADP + dUMP (R02099, EC 2.7.1.21). Catalysed by thymidine kinase: UBV09_25405.
  dCMP => Deoxycytidine. dCMP + H2O <=> Deoxycytidine + Orthophosphate (R01664, EC 3.1.3.5). Catalysed by 5'-nucleotidase: UBV09_15665; 5'-nucleotidase: UBV09_12490.
  dCMP <=> dCDP. ATP + dCMP <=> ADP + dCDP (R01665, EC 2.7.4.25). Catalysed by CMP/dCMP kinase: cmk.
  Deoxycytidine => Deoxyuridine. Deoxycytidine + H2O <=> Deoxyuridine + Ammonia (R02485, EC 3.5.4.5). Catalysed by cytidine deaminase: UBV09_21165, UBV09_32380.
  dCTP => dUTP. dCTP + H2O <=> dUTP + Ammonia (R02325, EC 3.5.4.13). Catalysed by dCTP deaminase: dcd (UBV09_17695).
  dTMP => Thymidine. dTMP + H2O <=> Thymidine + Orthophosphate (R01569, EC 3.1.3.5). Catalysed by 5'-nucleotidase: UBV09_15665; 5'-nucleotidase: UBV09_12490.
  Thymidine => dTMP. ATP + Thymidine <=> ADP + dTMP (R01567, EC 2.7.1.21). Catalysed by thymidine kinase: UBV09_25405.
  Thymidine <=> Thymine. Thymidine + Orthophosphate <=> Thymine + 2-Deoxy-D-ribose 1-phosphate (R01570, EC 2.4.2.4). Catalysed by thymidine phosphorylase: UBV09_21170.
  dTTP => dTMP. dTTP + H2O <=> dTMP + Diphosphate (R11323, EC 3.6.1.-). Catalysed by nucleoside triphosphate pyrophosphatase: UBV09_21320.
  Adenosine <=> AMP. ATP + Adenosine <=> ADP + AMP (R00185, EC 2.7.1.20). Catalysed by adenosine kinase: UBV09_09090, UBV09_33240.
  Adenosine <=> Adenine. Adenosine + Orthophosphate <=> Adenine + alpha-D-Ribose 1-phosphate (R01561, EC 2.4.2.1). Catalysed by purine-nucleoside phosphorylase: UBV09_21290; purine-nucleoside/S-methyl-5'-thioadenosine phosphorylase / adenosine deaminase: pgeF.
  Xanthine => Xanthosine 5'-phosphate. Xanthosine 5'-phosphate + Diphosphate <=> Xanthine + 5-Phospho-alpha-D-ribose 1-diphosphate (R02142, EC 2.4.2.8). Catalysed by hypoxanthine phosphoribosyltransferase: hpt.
  Xanthosine 5'-phosphate => Xanthosine. Xanthosine 5'-phosphate + H2O <=> Xanthosine + Orthophosphate (R02719, EC 3.1.3.5). Catalysed by 5'-nucleotidase: UBV09_15665; 5'-nucleotidase: UBV09_12490.
  Xanthosine <=> Xanthine. Xanthosine + Orthophosphate <=> Xanthine + alpha-D-Ribose 1-phosphate (R02297, EC 2.4.2.1). Catalysed by purine-nucleoside phosphorylase: UBV09_21290.
  UTP => UMP. UTP + H2O <=> UMP + Diphosphate (R00662, EC 3.6.1.-). Catalysed by nucleoside triphosphate pyrophosphatase: UBV09_21320.
  CTP => CMP. CTP + H2O <=> CMP + Diphosphate (R00515, EC 3.6.1.-). Catalysed by nucleoside triphosphate pyrophosphatase: UBV09_21320.
  XTP => Xanthosine 5'-phosphate. XTP + H2O <=> Xanthosine 5'-phosphate + Diphosphate (R02720, EC 3.6.1.66). Catalysed by XTP/dITP diphosphohydrolase: rdgB (UBV09_12725).
  dIDP <=> dITP. ATP + dIDP <=> ADP + dITP (R03530, EC 2.7.4.6). Catalysed by nucleoside-diphosphate kinase: ndk.
  dITP => 2'-Deoxyinosine 5'-phosphate. dITP + H2O <=> 2'-Deoxyinosine 5'-phosphate + Diphosphate (R03531, EC 3.6.1.66). Catalysed by XTP/dITP diphosphohydrolase: rdgB.
  2'-Deoxyinosine 5'-phosphate => Deoxyinosine. 2'-Deoxyinosine 5'-phosphate + H2O <=> Deoxyinosine + Orthophosphate (R12958, EC 3.1.3.5). Catalysed by 5'-nucleotidase: UBV09_15665; 5'-nucleotidase: UBV09_12490.
  Deoxyinosine <=> Hypoxanthine. Deoxyinosine + Orthophosphate <=> Hypoxanthine + 2-Deoxy-D-ribose 1-phosphate (R02748, EC 2.4.2.1). Catalysed by purine-nucleoside phosphorylase: UBV09_21290.
  IDP <=> ITP. ATP + IDP <=> ADP + ITP (R00722, EC 2.7.4.6). Catalysed by nucleoside-diphosphate kinase: ndk.
  dAMP <=> dADP. ATP + dAMP <=> ADP + dADP (R01547, EC 2.7.4.3). Catalysed by adenylate kinase: UBV09_20300.
  dAMP => Deoxyadenosine. dAMP + H2O <=> Deoxyadenosine + Orthophosphate (R02088, EC 3.1.3.5). Catalysed by 5'-nucleotidase: UBV09_15665; 5'-nucleotidase: UBV09_12490.
  Deoxyadenosine => Deoxyinosine. Deoxyadenosine + H2O <=> Deoxyinosine + Ammonia (R02556, EC 3.5.4.4). Catalysed by adenosine deaminase: UBV09_03070, UBV09_19955, UBV09_21210.
  Deoxyadenosine <=> Adenine. Deoxyadenosine + Orthophosphate <=> Adenine + 2-Deoxy-D-ribose 1-phosphate (R02557, EC 2.4.2.1). Catalysed by purine-nucleoside phosphorylase: UBV09_21290.

[Modules complete in this genome]
  Adenine ribonucleotide biosynthesis, IMP => ADP,ATP (M00049)
  Guanine ribonucleotide biosynthesis, IMP => GDP,GTP (M00050)
  Pyrimidine ribonucleotide biosynthesis, UMP => UDP/UTP,CDP/CTP (M00052)
  Deoxyribonucleotide biosynthesis, ADP/GDP/CDP/UDP => dATP/dGTP/dCTP/dUTP (M00053)
  Pyrimidine deoxyribonucleotide biosynthesis, UDP => dTTP (M00938)
  Adenine ribonucleotide degradation, AMP => Urate (M00958)
